Phenylalanine, tyrosine and tryptophan biosynthesis in Homo sapiens (part 2 of 2)
Subsystem of ecModel (SysBioChalmers/EnzymeConstrained_humanModels), a genome-scale metabolic model of Homo sapiens. It holds 277 reactions and 51 genes.

142. (reversible) (No4) (HMR_6836_REVNo4)
   1.9399e-07 prot_P22310 [extracellular] + pmet_HMR_6836_REV [cytosol] → 3,3,5-triiodo-L-thyronine-beta-D-glucuronoside [cytosol] + H+ [cytosol] + UDP [cytosol]
   Genes: UGT1A4

143. HMR_6734
   H2O + salsolinol → acetaldehyde + dopamine  (cytosol)

144. (reversible) (HMR_6734_REV)
   acetaldehyde + dopamine → H2O + salsolinol  (cytosol)

145. (arm) (arm_HMR_6736)
   salsolinol + SAM → pmet_HMR_6736  (cytosol)
   Genes: COMT or LRRC51 or TOMT

146. (No1) (HMR_6736No1)
   0.00028058 prot_P21964 [extracellular] + pmet_HMR_6736 [cytosol] → H+ [cytosol] + N-methylsalsolinol [cytosol] + SAH [cytosol]
   Genes: COMT

147. (No2) (HMR_6736No2)
   0.00028058 prot_Q8WZ04 [extracellular] + pmet_HMR_6736 [cytosol] → H+ [cytosol] + N-methylsalsolinol [cytosol] + SAH [cytosol]
   Genes: LRRC51

148. (reversible) (HMR_6738_REV)
   dopamine + pyruvate → H2O + salsolinol-1-carboxylate  (cytosol)

149. HMR_6738
   H2O + salsolinol-1-carboxylate → dopamine + pyruvate  (cytosol)

150. (arm) (arm_HMR_6758)
   dopamine + H2O + O2 → pmet_HMR_6758  (cytosol)
   Genes: AOC1 or MAOB or MAOA

151. (No1) (HMR_6758No1)
   6.9444e-05 prot_P19801 [extracellular] + pmet_HMR_6758 [cytosol] → 3,4-dihydroxyphenylacetaldehyde [cytosol] + H+ [cytosol] + H2O2 [cytosol] + NH3 [cytosol]
   Genes: AOC1

152. (arm) (arm_HMR_6760)
   3,4-dihydroxyphenylacetaldehyde + H2O + NAD+ → pmet_HMR_6760  (cytosol)
   Genes: ALDH3B1 or ALDH3A1 or ALDH1A3

153. (No1) (HMR_6760No1)
   6.132e-06 prot_P43353 [extracellular] + pmet_HMR_6760 [cytosol] → 3,4-dihydroxyphenylacetate [cytosol] + 2 H+ [cytosol] + NADH [cytosol]
   Genes: ALDH3B1

154. (arm) (arm_HMR_6762)
   3,4-dihydroxyphenylacetate + SAM → pmet_HMR_6762  (cytosol)
   Genes: COMT or LRRC51 or TOMT

155. (No1) (HMR_6762No1)
   0.00028058 prot_P21964 [extracellular] + pmet_HMR_6762 [cytosol] → H+ [cytosol] + homovanillate [cytosol] + SAH [cytosol]
   Genes: COMT

156. (No2) (HMR_6762No2)
   0.00028058 prot_Q8WZ04 [extracellular] + pmet_HMR_6762 [cytosol] → H+ [cytosol] + homovanillate [cytosol] + SAH [cytosol]
   Genes: LRRC51

157. (No2) (HMR_6760No2)
   6.132e-06 prot_P30838 [extracellular] + pmet_HMR_6760 [cytosol] → 3,4-dihydroxyphenylacetate [cytosol] + 2 H+ [cytosol] + NADH [cytosol]
   Genes: ALDH3A1

158. (No3) (HMR_6760No3)
   6.132e-06 prot_P47895 [extracellular] + pmet_HMR_6760 [cytosol] → 3,4-dihydroxyphenylacetate [cytosol] + 2 H+ [cytosol] + NADH [cytosol]
   Genes: ALDH1A3

159. (arm) (arm_HMR_6761)
   3,4-dihydroxyphenylacetaldehyde + H2O + NADP+ → pmet_HMR_6761  (cytosol)
   Genes: ALDH3B1 or ALDH3A1 or ALDH1A3

160. (No1) (HMR_6761No1)
   7.1592e-06 prot_P43353 [extracellular] + pmet_HMR_6761 [cytosol] → 3,4-dihydroxyphenylacetate [cytosol] + 2 H+ [cytosol] + NADPH [cytosol]
   Genes: ALDH3B1

161. (No2) (HMR_6761No2)
   7.1592e-06 prot_P30838 [extracellular] + pmet_HMR_6761 [cytosol] → 3,4-dihydroxyphenylacetate [cytosol] + 2 H+ [cytosol] + NADPH [cytosol]
   Genes: ALDH3A1

162. (No3) (HMR_6761No3)
   7.1592e-06 prot_P47895 [extracellular] + pmet_HMR_6761 [cytosol] → 3,4-dihydroxyphenylacetate [cytosol] + 2 H+ [cytosol] + NADPH [cytosol]
   Genes: ALDH1A3

163. (No2) (HMR_6758No2)
   0.0011156 prot_P27338 [extracellular] + pmet_HMR_6758 [cytosol] → 3,4-dihydroxyphenylacetaldehyde [cytosol] + H+ [cytosol] + H2O2 [cytosol] + NH3 [cytosol]
   Genes: MAOB

164. (No3) (HMR_6758No3)
   0.0011156 prot_P21397 [extracellular] + pmet_HMR_6758 [cytosol] → 3,4-dihydroxyphenylacetaldehyde [cytosol] + H+ [cytosol] + H2O2 [cytosol] + NH3 [cytosol]
   Genes: MAOA

165. (arm) (arm_HMR_6763)
   dopamine + SAM → pmet_HMR_6763  (cytosol)
   Genes: COMT or LRRC51 or TOMT

166. (No1) (HMR_6763No1)
   0.001462 prot_P21964 [extracellular] + pmet_HMR_6763 [cytosol] → 3-methoxytyramine [cytosol] + H+ [cytosol] + SAH [cytosol]
   Genes: COMT

167. (arm) (arm_HMR_6764)
   3-methoxytyramine + H2O + O2 → pmet_HMR_6764  (cytosol)
   Genes: MAOB or MAOA

168. (No1) (HMR_6764No1)
   5.144e-05 prot_P27338 [extracellular] + pmet_HMR_6764 [cytosol] → 3-methoxy-4-hydroxyphenylacetaldehyde [cytosol] + H+ [cytosol] + H2O2 [cytosol] + NH3 [cytosol]
   Genes: MAOB

169. (arm) (arm_HMR_6766)
   3-methoxy-4-hydroxyphenylacetaldehyde + H2O + NAD+ → pmet_HMR_6766  (cytosol)
   Genes: ALDH3B1 or ALDH3A1 or ALDH1A3

170. (No1) (HMR_6766No1)
   6.132e-06 prot_P43353 [extracellular] + pmet_HMR_6766 [cytosol] → 2 H+ [cytosol] + homovanillate [cytosol] + NADH [cytosol]
   Genes: ALDH3B1

171. (No2) (HMR_6766No2)
   6.132e-06 prot_P30838 [extracellular] + pmet_HMR_6766 [cytosol] → 2 H+ [cytosol] + homovanillate [cytosol] + NADH [cytosol]
   Genes: ALDH3A1

172. (No3) (HMR_6766No3)
   6.132e-06 prot_P47895 [extracellular] + pmet_HMR_6766 [cytosol] → 2 H+ [cytosol] + homovanillate [cytosol] + NADH [cytosol]
   Genes: ALDH1A3

173. (arm) (arm_HMR_6767)
   3-methoxy-4-hydroxyphenylacetaldehyde + H2O + NADP+ → pmet_HMR_6767  (cytosol)
   Genes: ALDH3B1 or ALDH3A1 or ALDH1A3

174. (No1) (HMR_6767No1)
   7.1592e-06 prot_P43353 [extracellular] + pmet_HMR_6767 [cytosol] → 2 H+ [cytosol] + homovanillate [cytosol] + NADPH [cytosol]
   Genes: ALDH3B1

175. (No2) (HMR_6767No2)
   7.1592e-06 prot_P30838 [extracellular] + pmet_HMR_6767 [cytosol] → 2 H+ [cytosol] + homovanillate [cytosol] + NADPH [cytosol]
   Genes: ALDH3A1

176. (No3) (HMR_6767No3)
   7.1592e-06 prot_P47895 [extracellular] + pmet_HMR_6767 [cytosol] → 2 H+ [cytosol] + homovanillate [cytosol] + NADPH [cytosol]
   Genes: ALDH1A3

177. (No2) (HMR_6764No2)
   5.144e-05 prot_P21397 [extracellular] + pmet_HMR_6764 [cytosol] → 3-methoxy-4-hydroxyphenylacetaldehyde [cytosol] + H+ [cytosol] + H2O2 [cytosol] + NH3 [cytosol]
   Genes: MAOA

178. (No2) (HMR_6763No2)
   0.001462 prot_Q8WZ04 [extracellular] + pmet_HMR_6763 [cytosol] → 3-methoxytyramine [cytosol] + H+ [cytosol] + SAH [cytosol]
   Genes: LRRC51

179. (No1) (HMR_6808No1)
   dopamine [cytosol] + H2O2 [cytosol] + 2.9026e-07 prot_P30041 [extracellular] → dopamine-O-quinone [cytosol] + 2 H2O [cytosol]
   Genes: PRDX6

180. (reversible) (No1) (HMR_6808_REVNo1)
   dopamine-O-quinone [cytosol] + 2 H2O [cytosol] + 1.3275e-08 prot_P30041 [extracellular] → dopamine [cytosol] + H2O2 [cytosol]
   Genes: PRDX6

181. (reversible) (arm) (arm_HMR_6811_REV)
   dopamine-O-quinone + GSH → pmet_HMR_6811_REV  (cytosol)
   Genes: MGST1 or GSTO2 or GSTP1 or MGST2 or GSTZ1 or MGST3 or GSTO1 or GSTA4 or GSTK1

182. (reversible) (No1) (HMR_6811_REVNo1)
   2.0276e-07 prot_P10620 [extracellular] + pmet_HMR_6811_REV [cytosol] → 5-S-glutathionyl-dopamine [cytosol]
   Genes: MGST1

183. (arm) (arm_HMR_6811)
   5-S-glutathionyl-dopamine → pmet_HMR_6811  (cytosol)
   Genes: MGST1 or GSTO2 or GSTP1 or MGST2 or GSTZ1 or MGST3 or GSTO1 or GSTA4 or GSTK1

184. (No1) (HMR_6811No1)
   pmet_HMR_6811 [cytosol] + 2.8935e-08 prot_P10620 [extracellular] → dopamine-O-quinone [cytosol] + GSH [cytosol]
   Genes: MGST1

185. (reversible) (arm) (arm_HMR_6813_REV)
   dopamine-O-quinone + H2O2 → pmet_HMR_6813_REV  (cytosol)
   Genes: TPO or PRDX6

186. (reversible) (No1) (HMR_6813_REVNo1)
   8.0283e-06 prot_P07202 [extracellular] + pmet_HMR_6813_REV [cytosol] → dopaminochrome [cytosol] + 2 H+ [cytosol] + H2O [cytosol]
   Genes: TPO

187. (arm) (arm_HMR_6813)
   dopaminochrome + 2 H+ + H2O → pmet_HMR_6813  (cytosol)
   Genes: TPO or PRDX6

188. (No1) (HMR_6813No1)
   pmet_HMR_6813 [cytosol] + 8.0283e-06 prot_P07202 [extracellular] → dopamine-O-quinone [cytosol] + H2O2 [cytosol]
   Genes: TPO

189. (No2) (HMR_6813No2)
   1.3275e-08 prot_P30041 [extracellular] + pmet_HMR_6813 [cytosol] → dopamine-O-quinone [cytosol] + H2O2 [cytosol]
   Genes: PRDX6

190. (No1) (HMR_6817No1)
   dopaminochrome [cytosol] + H+ [cytosol] + NADPH [cytosol] + 9.9206e-05 prot_Q08257 [extracellular] → leukoaminochrome [cytosol] + NADP+ [cytosol]
   Genes: CRYZ

191. (reversible) (No1) (HMR_6817_REVNo1)
   leukoaminochrome [cytosol] + NADP+ [cytosol] + 9.9206e-05 prot_Q08257 [extracellular] → dopaminochrome [cytosol] + H+ [cytosol] + NADPH [cytosol]
   Genes: CRYZ

192. (reversible) (arm) (arm_HMR_6815_REV)
   dopaminochrome + GSH → pmet_HMR_6815_REV  (cytosol)
   Genes: MGST1 or GSTO2 or GSTP1 or MGST2 or GSTZ1 or MGST3 or GSTO1 or GSTA4 or GSTK1

193. (reversible) (No1) (HMR_6815_REVNo1)
   2.0276e-07 prot_P10620 [extracellular] + pmet_HMR_6815_REV [cytosol] → 5-S-glutathionyl-aminochrome reduced [cytosol]
   Genes: MGST1

194. (arm) (arm_HMR_6815)
   5-S-glutathionyl-aminochrome reduced → pmet_HMR_6815  (cytosol)
   Genes: MGST1 or GSTO2 or GSTP1 or MGST2 or GSTZ1 or MGST3 or GSTO1 or GSTA4 or GSTK1

195. (No1) (HMR_6815No1)
   2.8935e-08 prot_P10620 [extracellular] + pmet_HMR_6815 [cytosol] → dopaminochrome [cytosol] + GSH [cytosol]
   Genes: MGST1

196. (reversible) (arm) (arm_HMR_6883_REV)
   GSH + L-dopaquinone → pmet_HMR_6883_REV  (cytosol)
   Genes: MGST1 or GSTO2 or GSTP1 or MGST2 or GSTZ1 or MGST3 or GSTO1 or GSTA4 or GSTK1

197. (reversible) (No1) (HMR_6883_REVNo1)
   2.0276e-07 prot_P10620 [extracellular] + pmet_HMR_6883_REV [cytosol] → 5-S-glutathionyl-L-dopa [cytosol]
   Genes: MGST1

198. (arm) (arm_HMR_6883)
   5-S-glutathionyl-L-dopa → pmet_HMR_6883  (cytosol)
   Genes: MGST1 or GSTO2 or GSTP1 or MGST2 or GSTZ1 or MGST3 or GSTO1 or GSTA4 or GSTK1

199. (No1) (HMR_6883No1)
   2.8935e-08 prot_P10620 [extracellular] + pmet_HMR_6883 [cytosol] → GSH [cytosol] + L-dopaquinone [cytosol]
   Genes: MGST1

200. HMR 6876 (HMR_6876)
   2-carboxy-2,3-dihydro-5,6-dihydroxyindole + L-dopaquinone → L-dopa + L-dopachrome  (cytosol)

201. (reversible) (HMR_6876_REV)
   L-dopa + L-dopachrome → 2-carboxy-2,3-dihydro-5,6-dihydroxyindole + L-dopaquinone  (cytosol)

202. (arm) (arm_HMR_6730)
   L-dopa + SAM → pmet_HMR_6730  (cytosol)
   Genes: COMT or LRRC51 or TOMT

203. (No1) (HMR_6730No1)
   0.00028058 prot_P21964 [extracellular] + pmet_HMR_6730 [cytosol] → 3-O-methyldopa [cytosol] + H+ [cytosol] + SAH [cytosol]
   Genes: COMT

204. (No2) (HMR_6730No2)
   0.00028058 prot_Q8WZ04 [extracellular] + pmet_HMR_6730 [cytosol] → 3-O-methyldopa [cytosol] + H+ [cytosol] + SAH [cytosol]
   Genes: LRRC51

205. (No1) (HMR_6731No1)
   H+ [cytosol] + L-dopa [cytosol] + 0.0039683 prot_P20711 [extracellular] → CO2 [cytosol] + dopamine [cytosol]
   Genes: DDC

206. (No2) (HMR_6883No2)
   2.8935e-08 prot_Q9H4Y5 [extracellular] + pmet_HMR_6883 [cytosol] → GSH [cytosol] + L-dopaquinone [cytosol]
   Genes: GSTO2

207. (No3) (HMR_6883No3)
   2.8935e-08 prot_P09211 [extracellular] + pmet_HMR_6883 [cytosol] → GSH [cytosol] + L-dopaquinone [cytosol]
   Genes: GSTP1

208. (No4) (HMR_6883No4)
   2.8935e-08 prot_Q99735 [extracellular] + pmet_HMR_6883 [cytosol] → GSH [cytosol] + L-dopaquinone [cytosol]
   Genes: MGST2

209. (No5) (HMR_6883No5)
   2.8935e-08 prot_O43708 [extracellular] + pmet_HMR_6883 [cytosol] → GSH [cytosol] + L-dopaquinone [cytosol]
   Genes: GSTZ1

210. (No6) (HMR_6883No6)
   2.8935e-08 prot_O14880 [extracellular] + pmet_HMR_6883 [cytosol] → GSH [cytosol] + L-dopaquinone [cytosol]
   Genes: MGST3

211. (No7) (HMR_6883No7)
   2.8935e-08 prot_P78417 [extracellular] + pmet_HMR_6883 [cytosol] → GSH [cytosol] + L-dopaquinone [cytosol]
   Genes: GSTO1

212. (No8) (HMR_6883No8)
   2.8935e-08 prot_O15217 [extracellular] + pmet_HMR_6883 [cytosol] → GSH [cytosol] + L-dopaquinone [cytosol]
   Genes: GSTA4

213. (No9) (HMR_6883No9)
   2.8935e-08 prot_Q9Y2Q3 [extracellular] + pmet_HMR_6883 [cytosol] → GSH [cytosol] + L-dopaquinone [cytosol]
   Genes: GSTK1

214. (reversible) (No2) (HMR_6883_REVNo2)
   2.0276e-07 prot_Q9H4Y5 [extracellular] + pmet_HMR_6883_REV [cytosol] → 5-S-glutathionyl-L-dopa [cytosol]
   Genes: GSTO2

215. (reversible) (No3) (HMR_6883_REVNo3)
   2.0276e-07 prot_P09211 [extracellular] + pmet_HMR_6883_REV [cytosol] → 5-S-glutathionyl-L-dopa [cytosol]
   Genes: GSTP1

216. (reversible) (No4) (HMR_6883_REVNo4)
   2.0276e-07 prot_Q99735 [extracellular] + pmet_HMR_6883_REV [cytosol] → 5-S-glutathionyl-L-dopa [cytosol]
   Genes: MGST2

217. (reversible) (No5) (HMR_6883_REVNo5)
   2.0276e-07 prot_O43708 [extracellular] + pmet_HMR_6883_REV [cytosol] → 5-S-glutathionyl-L-dopa [cytosol]
   Genes: GSTZ1

218. (reversible) (No6) (HMR_6883_REVNo6)
   2.0276e-07 prot_O14880 [extracellular] + pmet_HMR_6883_REV [cytosol] → 5-S-glutathionyl-L-dopa [cytosol]
   Genes: MGST3

219. (reversible) (No7) (HMR_6883_REVNo7)
   2.0276e-07 prot_P78417 [extracellular] + pmet_HMR_6883_REV [cytosol] → 5-S-glutathionyl-L-dopa [cytosol]
   Genes: GSTO1

220. (reversible) (No8) (HMR_6883_REVNo8)
   2.0276e-07 prot_O15217 [extracellular] + pmet_HMR_6883_REV [cytosol] → 5-S-glutathionyl-L-dopa [cytosol]
   Genes: GSTA4

221. (reversible) (No9) (HMR_6883_REVNo9)
   2.0276e-07 prot_Q9Y2Q3 [extracellular] + pmet_HMR_6883_REV [cytosol] → 5-S-glutathionyl-L-dopa [cytosol]
   Genes: GSTK1

222. (No2) (HMR_6815No2)
   2.8935e-08 prot_Q9H4Y5 [extracellular] + pmet_HMR_6815 [cytosol] → dopaminochrome [cytosol] + GSH [cytosol]
   Genes: GSTO2

223. (No3) (HMR_6815No3)
   2.8935e-08 prot_P09211 [extracellular] + pmet_HMR_6815 [cytosol] → dopaminochrome [cytosol] + GSH [cytosol]
   Genes: GSTP1

224. (No4) (HMR_6815No4)
   2.8935e-08 prot_Q99735 [extracellular] + pmet_HMR_6815 [cytosol] → dopaminochrome [cytosol] + GSH [cytosol]
   Genes: MGST2

225. (No5) (HMR_6815No5)
   2.8935e-08 prot_O43708 [extracellular] + pmet_HMR_6815 [cytosol] → dopaminochrome [cytosol] + GSH [cytosol]
   Genes: GSTZ1

226. (No6) (HMR_6815No6)
   2.8935e-08 prot_O14880 [extracellular] + pmet_HMR_6815 [cytosol] → dopaminochrome [cytosol] + GSH [cytosol]
   Genes: MGST3

227. (No7) (HMR_6815No7)
   2.8935e-08 prot_P78417 [extracellular] + pmet_HMR_6815 [cytosol] → dopaminochrome [cytosol] + GSH [cytosol]
   Genes: GSTO1

228. (No8) (HMR_6815No8)
   2.8935e-08 prot_O15217 [extracellular] + pmet_HMR_6815 [cytosol] → dopaminochrome [cytosol] + GSH [cytosol]
   Genes: GSTA4

229. (No9) (HMR_6815No9)
   2.8935e-08 prot_Q9Y2Q3 [extracellular] + pmet_HMR_6815 [cytosol] → dopaminochrome [cytosol] + GSH [cytosol]
   Genes: GSTK1

230. (reversible) (No2) (HMR_6815_REVNo2)
   2.0276e-07 prot_Q9H4Y5 [extracellular] + pmet_HMR_6815_REV [cytosol] → 5-S-glutathionyl-aminochrome reduced [cytosol]
   Genes: GSTO2

231. (reversible) (No3) (HMR_6815_REVNo3)
   2.0276e-07 prot_P09211 [extracellular] + pmet_HMR_6815_REV [cytosol] → 5-S-glutathionyl-aminochrome reduced [cytosol]
   Genes: GSTP1

232. (reversible) (No4) (HMR_6815_REVNo4)
   2.0276e-07 prot_Q99735 [extracellular] + pmet_HMR_6815_REV [cytosol] → 5-S-glutathionyl-aminochrome reduced [cytosol]
   Genes: MGST2

233. (reversible) (No5) (HMR_6815_REVNo5)
   2.0276e-07 prot_O43708 [extracellular] + pmet_HMR_6815_REV [cytosol] → 5-S-glutathionyl-aminochrome reduced [cytosol]
   Genes: GSTZ1

234. (reversible) (No6) (HMR_6815_REVNo6)
   2.0276e-07 prot_O14880 [extracellular] + pmet_HMR_6815_REV [cytosol] → 5-S-glutathionyl-aminochrome reduced [cytosol]
   Genes: MGST3

235. (reversible) (No7) (HMR_6815_REVNo7)
   2.0276e-07 prot_P78417 [extracellular] + pmet_HMR_6815_REV [cytosol] → 5-S-glutathionyl-aminochrome reduced [cytosol]
   Genes: GSTO1

236. (reversible) (No8) (HMR_6815_REVNo8)
   2.0276e-07 prot_O15217 [extracellular] + pmet_HMR_6815_REV [cytosol] → 5-S-glutathionyl-aminochrome reduced [cytosol]
   Genes: GSTA4

237. (reversible) (No9) (HMR_6815_REVNo9)
   2.0276e-07 prot_Q9Y2Q3 [extracellular] + pmet_HMR_6815_REV [cytosol] → 5-S-glutathionyl-aminochrome reduced [cytosol]
   Genes: GSTK1

238. (reversible) (No2) (HMR_6813_REVNo2)
   2.9026e-07 prot_P30041 [extracellular] + pmet_HMR_6813_REV [cytosol] → dopaminochrome [cytosol] + 2 H+ [cytosol] + H2O [cytosol]
   Genes: PRDX6

239. (No2) (HMR_6811No2)
   pmet_HMR_6811 [cytosol] + 2.8935e-08 prot_Q9H4Y5 [extracellular] → dopamine-O-quinone [cytosol] + GSH [cytosol]
   Genes: GSTO2

240. (No3) (HMR_6811No3)
   pmet_HMR_6811 [cytosol] + 2.8935e-08 prot_P09211 [extracellular] → dopamine-O-quinone [cytosol] + GSH [cytosol]
   Genes: GSTP1

241. (No4) (HMR_6811No4)
   pmet_HMR_6811 [cytosol] + 2.8935e-08 prot_Q99735 [extracellular] → dopamine-O-quinone [cytosol] + GSH [cytosol]
   Genes: MGST2

242. (No5) (HMR_6811No5)
   2.8935e-08 prot_O43708 [extracellular] + pmet_HMR_6811 [cytosol] → dopamine-O-quinone [cytosol] + GSH [cytosol]
   Genes: GSTZ1

243. (No6) (HMR_6811No6)
   pmet_HMR_6811 [cytosol] + 2.8935e-08 prot_O14880 [extracellular] → dopamine-O-quinone [cytosol] + GSH [cytosol]
   Genes: MGST3

244. (No7) (HMR_6811No7)
   pmet_HMR_6811 [cytosol] + 2.8935e-08 prot_P78417 [extracellular] → dopamine-O-quinone [cytosol] + GSH [cytosol]
   Genes: GSTO1

245. (No8) (HMR_6811No8)
   pmet_HMR_6811 [cytosol] + 2.8935e-08 prot_O15217 [extracellular] → dopamine-O-quinone [cytosol] + GSH [cytosol]
   Genes: GSTA4

246. (No9) (HMR_6811No9)
   pmet_HMR_6811 [cytosol] + 2.8935e-08 prot_Q9Y2Q3 [extracellular] → dopamine-O-quinone [cytosol] + GSH [cytosol]
   Genes: GSTK1

247. (reversible) (No2) (HMR_6811_REVNo2)
   2.0276e-07 prot_Q9H4Y5 [extracellular] + pmet_HMR_6811_REV [cytosol] → 5-S-glutathionyl-dopamine [cytosol]
   Genes: GSTO2

248. (reversible) (No3) (HMR_6811_REVNo3)
   2.0276e-07 prot_P09211 [extracellular] + pmet_HMR_6811_REV [cytosol] → 5-S-glutathionyl-dopamine [cytosol]
   Genes: GSTP1

249. (reversible) (No4) (HMR_6811_REVNo4)
   2.0276e-07 prot_Q99735 [extracellular] + pmet_HMR_6811_REV [cytosol] → 5-S-glutathionyl-dopamine [cytosol]
   Genes: MGST2

250. (reversible) (No5) (HMR_6811_REVNo5)
   2.0276e-07 prot_O43708 [extracellular] + pmet_HMR_6811_REV [cytosol] → 5-S-glutathionyl-dopamine [cytosol]
   Genes: GSTZ1

251. (reversible) (No6) (HMR_6811_REVNo6)
   2.0276e-07 prot_O14880 [extracellular] + pmet_HMR_6811_REV [cytosol] → 5-S-glutathionyl-dopamine [cytosol]
   Genes: MGST3

252. (reversible) (No7) (HMR_6811_REVNo7)
   2.0276e-07 prot_P78417 [extracellular] + pmet_HMR_6811_REV [cytosol] → 5-S-glutathionyl-dopamine [cytosol]
   Genes: GSTO1

253. (reversible) (No8) (HMR_6811_REVNo8)
   2.0276e-07 prot_O15217 [extracellular] + pmet_HMR_6811_REV [cytosol] → 5-S-glutathionyl-dopamine [cytosol]
   Genes: GSTA4

254. (reversible) (No9) (HMR_6811_REVNo9)
   2.0276e-07 prot_Q9Y2Q3 [extracellular] + pmet_HMR_6811_REV [cytosol] → 5-S-glutathionyl-dopamine [cytosol]
   Genes: GSTK1

255. (No1) (HMR_6740No1)
   salsolinol-1-carboxylate [cytosol] + 0.00011201 prot_P20711 [extracellular] → 1,2-dehydrosalsolinol [cytosol] + CO2 [cytosol] + 2 H+ [cytosol]
   Genes: DDC

256. (arm) (arm_HMR_6801)
   thyroxine + UDP-glucuronate → pmet_HMR_6801  (endoplasmic reticulum)
   Genes: UGT1A6 or UGT1A1 or UGT1A10 or UGT1A4

257. (No1) (HMR_6801No1)
   1.9399e-07 prot_P19224 [extracellular] + pmet_HMR_6801 [endoplasmic reticulum] → 3,5,3,5-tetraiodo-L-thyronine-beta-D-glucuronoside [endoplasmic reticulum] + H+ [endoplasmic reticulum] + UDP [endoplasmic reticulum]
   Genes: UGT1A6

258. (No2) (HMR_6801No2)
   1.9399e-07 prot_P22309 [extracellular] + pmet_HMR_6801 [endoplasmic reticulum] → 3,5,3,5-tetraiodo-L-thyronine-beta-D-glucuronoside [endoplasmic reticulum] + H+ [endoplasmic reticulum] + UDP [endoplasmic reticulum]
   Genes: UGT1A1

259. (No3) (HMR_6801No3)
   1.9399e-07 prot_Q9HAW8 [extracellular] + pmet_HMR_6801 [endoplasmic reticulum] → 3,5,3,5-tetraiodo-L-thyronine-beta-D-glucuronoside [endoplasmic reticulum] + H+ [endoplasmic reticulum] + UDP [endoplasmic reticulum]
   Genes: UGT1A10

260. (No4) (HMR_6801No4)
   1.9399e-07 prot_P22310 [extracellular] + pmet_HMR_6801 [endoplasmic reticulum] → 3,5,3,5-tetraiodo-L-thyronine-beta-D-glucuronoside [endoplasmic reticulum] + H+ [endoplasmic reticulum] + UDP [endoplasmic reticulum]
   Genes: UGT1A4

261. (No1) (HMR_6827No1)
   3,3-diiodo-L-thyronine [endoplasmic reticulum] + iodide [endoplasmic reticulum] + NADP+ [endoplasmic reticulum] + 2.6882 prot_P49895 [extracellular] → NADPH [endoplasmic reticulum] + triiodothyronine [endoplasmic reticulum]
   Genes: DIO1

262. (No1) (HMR_6855No1)
   iodide [endoplasmic reticulum] + NADP+ [endoplasmic reticulum] + triiodothyronine [endoplasmic reticulum] + 2.6882 prot_P49895 [extracellular] → NADPH [endoplasmic reticulum] + thyroxine [endoplasmic reticulum]
   Genes: DIO1

263. (reversible) (No1) (HMR_6855_REVNo1)
   NADPH [endoplasmic reticulum] + thyroxine [endoplasmic reticulum] + 2.6882 prot_P49895 [extracellular] → iodide [endoplasmic reticulum] + NADP+ [endoplasmic reticulum] + triiodothyronine [endoplasmic reticulum]
   Genes: DIO1

264. (No1) (HMR_6835No1)
   3,3-diiodo-L-thyronine [endoplasmic reticulum] + iodide [endoplasmic reticulum] + NADP+ [endoplasmic reticulum] + 2.6882 prot_P49895 [extracellular] → NADPH [endoplasmic reticulum] + reverse triiodthyronine [endoplasmic reticulum]
   Genes: DIO1

265. (arm) (arm_HMR_6837)
   reverse triiodthyronine + UDP-glucuronate → pmet_HMR_6837  (endoplasmic reticulum)
   Genes: UGT1A6 or UGT1A1 or UGT1A10 or UGT1A4

266. (No1) (HMR_6837No1)
   1.9399e-07 prot_P19224 [extracellular] + pmet_HMR_6837 [endoplasmic reticulum] → 3,3,5-triiodo-L-thyronine-beta-D-glucuronoside [endoplasmic reticulum] + H+ [endoplasmic reticulum] + UDP [endoplasmic reticulum]
   Genes: UGT1A6

267. (No2) (HMR_6837No2)
   1.9399e-07 prot_P22309 [extracellular] + pmet_HMR_6837 [endoplasmic reticulum] → 3,3,5-triiodo-L-thyronine-beta-D-glucuronoside [endoplasmic reticulum] + H+ [endoplasmic reticulum] + UDP [endoplasmic reticulum]
   Genes: UGT1A1

268. (No3) (HMR_6837No3)
   1.9399e-07 prot_Q9HAW8 [extracellular] + pmet_HMR_6837 [endoplasmic reticulum] → 3,3,5-triiodo-L-thyronine-beta-D-glucuronoside [endoplasmic reticulum] + H+ [endoplasmic reticulum] + UDP [endoplasmic reticulum]
   Genes: UGT1A10

269. (No4) (HMR_6837No4)
   1.9399e-07 prot_P22310 [extracellular] + pmet_HMR_6837 [endoplasmic reticulum] → 3,3,5-triiodo-L-thyronine-beta-D-glucuronoside [endoplasmic reticulum] + H+ [endoplasmic reticulum] + UDP [endoplasmic reticulum]
   Genes: UGT1A4

270. (reversible) (No1) (HMR_6835_REVNo1)
   NADPH [endoplasmic reticulum] + reverse triiodthyronine [endoplasmic reticulum] + 2.6882 prot_P49895 [extracellular] → 3,3-diiodo-L-thyronine [endoplasmic reticulum] + iodide [endoplasmic reticulum] + NADP+ [endoplasmic reticulum]
   Genes: DIO1

271. (reversible) (No1) (HMR_6827_REVNo1)
   NADPH [endoplasmic reticulum] + triiodothyronine [endoplasmic reticulum] + 2.6882 prot_P49895 [extracellular] → 3,3-diiodo-L-thyronine [endoplasmic reticulum] + iodide [endoplasmic reticulum] + NADP+ [endoplasmic reticulum]
   Genes: DIO1

272. (arm) (arm_HMR_6829)
   3,3-diiodo-L-thyronine + PAPS → pmet_HMR_6829  (cytosol)
   Genes: NDST1 or HS6ST1 or HS2ST1 or NDST2

273. (No1) (HMR_6829No1)
   pmet_HMR_6829 [cytosol] + 8.8113e-05 prot_P52848 [extracellular] → 3,3-diiodo-L-thyronine-4-O-sulfate [cytosol] + H+ [cytosol] + PAP [cytosol]
   Genes: NDST1

274. (No1) (HMR_6831No1)
   3,3-diiodo-L-thyronine-4-O-sulfate [cytosol] + H2O [cytosol] + 4.2867e-05 prot_P08842 [extracellular] → 3,3-diiodo-L-thyronine [cytosol] + H+ [cytosol] + sulfate [cytosol]
   Genes: STS

275. (No2) (HMR_6829No2)
   pmet_HMR_6829 [cytosol] + 0.00053419 prot_O60243 [extracellular] → 3,3-diiodo-L-thyronine-4-O-sulfate [cytosol] + H+ [cytosol] + PAP [cytosol]
   Genes: HS6ST1

276. (No3) (HMR_6829No3)
   pmet_HMR_6829 [cytosol] + 0.00053419 prot_Q7LGA3 [extracellular] → 3,3-diiodo-L-thyronine-4-O-sulfate [cytosol] + H+ [cytosol] + PAP [cytosol]
   Genes: HS2ST1

277. (No4) (HMR_6829No4)
   pmet_HMR_6829 [cytosol] + 8.8113e-05 prot_P52849 [extracellular] → 3,3-diiodo-L-thyronine-4-O-sulfate [cytosol] + H+ [cytosol] + PAP [cytosol]
   Genes: NDST2